One subsystem of Path2Models BMID000000140857, a genome-scale metabolic model of Lactococcus lactis subsp. lactis (strain IL1403): 6 reactions and 6 genes.
The model assigns no subsystems; reactions are grouped by the KEGG pathway of their KEGG reaction, so a group may be only a fragment of its pathway. Arrows are two-way because the pipeline did not curate directions.

1. 3,4-dihydroxyphenylethyleneglycol:NAD+ oxidoreductase, EC 1.1.1.1
   3,4-dihydroxyphenylethyleneglycol + NAD(+) <=> H(+) + NADH(2-) + 3,4-dihydroxymandelaldehyde  (intracellular)
   Genes: L13145 or L190278 or L55758
   KEGG R04880

2. R04777, EC 2.3.1.-
   H(+) + CoA + p-Hydroxyphenylacetylglycine <=> glycine + 4-Hydroxyphenylacetyl-CoA  (intracellular)
   Genes: L120883
   KEGG R04777

3. L-tyrosine:2-oxoglutarate aminotransferase, EC 2.6.1.1, 2.6.1.5, 2.6.1.57, 2.6.1.9
   2-oxoglutarate + L-tyrosine zwitterion <=> 3-(4-hydroxyphenyl)pyruvate + L-glutamate  (intracellular)
   Genes: L0065
   KEGG R00734

4. L-Tyrosine:oxygen oxidoreductase (deaminating), EC 1.4.3.2
   H(+) + H2O + dioxygen + L-tyrosine zwitterion <=> H(+) + NH4(+) + 3-(4-hydroxyphenyl)pyruvate + hydrogen peroxide  (intracellular)
   Genes: L0065
   KEGG R00729

5. L-tyrosine:pyruvate aminotransferase, EC 2.6.1.58
   pyruvate + L-tyrosine zwitterion <=> 3-(4-hydroxyphenyl)pyruvate + L-alanine zwitterion  (intracellular)
   Genes: L0065
   KEGG R09254

6. R03943, EC 2.1.1.-
   H(+) + S-adenosyl-L-homocysteine + Hordenine <=> S-adenosyl-L-methionine + N-methyltyraminium  (intracellular)
   Genes: L37880
   KEGG R03943

Subsystem: Tyrosine metabolism